AGORA2 Salmonella enterica subsp enterica serovar Enteritidis str 629163: Fatty acid oxidation
Organism: Salmonella enterica subsp enterica serovar Enteritidis str 629163
21 reactions and 21 genes.

1. acetyl-CoA C-acyltransferase (butanoyl-CoA) (r), EC 2.3.1.16
   Acetyl-CoA + Butanoyl-CoA <-> 3-Oxohexanoyl-CoA + CoA  (cytosol)
   Genes: (SEEE9163_RS25065 or WP_001248128.1 or SEEE9163_RS40225 or WP_000438783.1) or (SEEE9163_RS25065 or WP_000665980.1 or SEEE9163_RS40225 or SEEE9163_RS35400)

2. acetyl-CoA C-acyltransferase (hexanoyl-CoA) (r), EC 2.3.1.16
   Acetyl-CoA + Hexanoyl-CoA (n-C6:0CoA) <-> 3-Oxooctanoyl-CoA + CoA  (cytosol)
   Genes: SEEE9163_RS25065 or WP_001248128.1 or SEEE9163_RS40225 or WP_000438783.1

3. acetyl-CoA C-acyltransferase (octanoyl-CoA) (r), EC 2.3.1.16
   Acetyl-CoA + Octanoyl-CoA (n-C8:0CoA) <-> 3-Oxodecanoyl-CoA + CoA  (cytosol)
   Genes: WP_001248128.1 or SEEE9163_RS25065 or WP_000438783.1 or SEEE9163_RS40225

4. acetyl-CoA C-acyltransferase (decanoyl-CoA) (r), EC 2.3.1.16
   Acetyl-CoA + Decanoyl-CoA (n-C10:0CoA) <-> 3-Oxododecanoyl-CoA + CoA  (cytosol)
   Genes: SEEE9163_RS40225 or WP_000438783.1 or SEEE9163_RS25065 or WP_001248128.1

5. acetyl-CoA C-acyltransferase (dodecanoyl-CoA) (r), EC 2.3.1.16
   Acetyl-CoA + Dodecanoyl-CoA (n-C12:0CoA) <-> 3-Oxotetradecanoyl-CoA + CoA  (cytosol)
   Genes: SEEE9163_RS40225 or WP_000438783.1 or SEEE9163_RS25065 or WP_001248128.1

6. acetyl-CoA C-acyltransferase (tetradecanoyl-CoA) (r), EC 2.3.1.16
   Acetyl-CoA + Tetradecanoyl-CoA (n-C14:0CoA) <-> 3-oxopalmitoyl-CoA(4-) + CoA  (cytosol)
   Genes: SEEE9163_RS25065 or WP_001248128.1 or SEEE9163_RS40225 or WP_000438783.1

7. O-Acylcarnitine acylhydrolase
   H2O + O-Acylcarnitine <-> R total + L-Carnitine + H+  (cytosol)
   Genes: SEEE9163_RS43920 or WP_000815468.1

8. crotonobetainyl-CoA: carnitine CoA transferase, EC 2.8.3.21
   L-Carnitine + crotonobetainyl-CoA <-> L-Carnitinyl-CoA + crotonobetaine  (cytosol)
   Genes: SEEE9163_RS33500

9. Butyrobetainyl-CoA conversion to crotonobetainyl-CoA
   gamma-butyrobetainyl-CoA + NAD+ <-> crotonobetainyl-CoA + H+ + NADH  (cytosol)

10. Acylcoa Hydrolase, Cis, Cis-11, 14-Eicosadienoyl Coenzyme A
   cis,cis-11,14-eicosadienoyl-CoA + H2O -> CoA + Cis,Cis-11,14-Eicosadienoic Acid + H+  (cytosol)
   Genes: SEEE9163_RS29120 or WP_000425484.1

11. (13Z,16Z)-Docosadi-13,16-enoyl-CoA hydrolase
   (13Z,16Z)-Docosadi-13,16-enoyl-CoA + H2O <-> CoA + 13,16-Docosadienoic acid + 2 H+  (cytosol)
   Genes: WP_000425484.1 or SEEE9163_RS29120

12. fatty-acyl-ACP hydrolase, EC 3.1.2.21
   H2O + Octanoyl-ACP (n-C8:0ACP) -> acyl carrier protein + H+ + octanoate (n-C8:0)  (cytosol)
   Genes: WP_000425484.1 or SEEE9163_RS29120

13. Acetyl Coenzyme A Acp Transacylase, EC 2.3.1.38
   acyl carrier protein + Acetyl-CoA <-> Acetyl-ACP + CoA  (cytosol)
   Genes: SEEE9163_RS44425 and SEEE9163_RS44445

14. fatty-acyl-ACP hydrolase
   Decanoyl-ACP (n-C10:0ACP) + H2O <-> acyl carrier protein + caprate + H+  (cytosol)
   Genes: SEEE9163_RS29120 or WP_000425484.1

15. Malonyl Coenzyme A-Acp Transacylase, EC 2.3.1.85
   acyl carrier protein + Malonyl-CoA <-> CoA + Malonyl-[acyl-carrier protein]  (cytosol)
   Genes: WP_000191342.1 or SEEE9163_RS44430

16. (3S)-3-Hydroxyacyl-CoA:NAD+ oxidoreductase
   (S)-3-Hydroxyacyl-CoA + NAD+ <-> 3-Oxoacyl-CoA + H+ + NADH  (cytosol)
   Genes: SEEE9163_RS40220 or SEEE9163_RS25070

17. Palmitoyl Coenzyme A Hydrolase, EC 3.1.2.2
   clupanodonyl CoA + H2O -> clupanodonic acid + CoA + H+  (cytosol)
   Genes: WP_000425484.1 or SEEE9163_RS29120

18. Palmitoyl Coenzyme A Hydrolase, EC 3.1.2.2
   11Z,14Z,17Z-Eicosatrienoyl Coenzyme A + H2O -> 11,14,17-Eicosatrienoic acid + CoA + H+  (cytosol)
   Genes: SEEE9163_RS29120 or WP_000425484.1

19. Palmitoyl Coenzyme A Hydrolase, EC 3.1.2.2
   adrenyl coenzyme A + H2O -> adrenic acid + CoA + H+  (cytosol)
   Genes: SEEE9163_RS29120 or WP_000425484.1

20. Palmitoyl-CoA:retinol O-acyltransferase
   O2 + Palmitoyl-CoA (n-C16:0CoA) + All-trans-Retinol -> Retinyl Palmitate + CoA + H2O  (cytosol)
   Genes: WP_000086692.1 or WP_000582935.1 or SEEE9163_RS39960

21. (5-Glutamyl)-Peptide:Amino-Acid 5-Glutamyltransferase Arachidonic Acid Metabolism, EC 3.4.19.14
   H2O + leukotriene C4(2-) <-> L-glutamate + Leukotriene D4  (cytosol)
   Genes: WP_001113059.1

Genes: SEEE9163_RS25065, WP_001248128.1, SEEE9163_RS40225, WP_000438783.1, WP_000665980.1, SEEE9163_RS35400, SEEE9163_RS43920, WP_000815468.1, SEEE9163_RS44425, SEEE9163_RS44445, SEEE9163_RS29120, WP_000425484.1, SEEE9163_RS33500, SEEE9163_RS40220, SEEE9163_RS25070, WP_000191342.1, SEEE9163_RS44430, WP_000086692.1, WP_000582935.1, SEEE9163_RS39960, WP_001113059.1